One subsystem of Escherichia coli str. K-12 substr. MG1655 (brsynth/rpExtractSink), a genome-scale metabolic model of Escherichia coli K-12: 13 reactions and 16 genes.
The model file names no subsystems; reactions are grouped by the subsystem or pathway that their identifiers have in BiGG, VMH, KEGG or MetaCyc, so a group may be only a fragment of its pathway.

1. R65B6F499, EC 1.5.1.12
   1-pyrroline-5-carboxylate + 2 H2O + NAD(+) -> H(+) + NADH + L-glutamate  (cytoplasm)
   Genes: PUTA_ECOLI

2. RA9996BE5, EC 1.4.1.13, 1.4.1.3, 1.4.1.4
   H(+) + NH4(+) + 2-oxoglutarate + NADPH <-> H2O + NADP(+) + L-glutamate  (cytoplasm)
   Genes: DHE4_ECOLI

3. R99B31807, EC 4.1.1.19
   H(+) + L-arginine -> CO2 + agmatine  (cytoplasm)
   Genes: ADIA_ECOLI

4. R4938DB0B, EC 3.5.3.11
   H2O + agmatine -> urea + putrescine  (cytoplasm)
   Genes: SPEB_ECOLI

5. RCAF4B249, EC 2.6.1.29, 2.6.1.82
   putrescine + 2-oxoglutarate -> 4-aminobutanal + L-glutamate  (cytoplasm)
   Genes: PAT_ECOLI

6. RA760988D, EC 4.1.1.17
   H(+) + L-ornithine -> putrescine + CO2  (cytoplasm)
   Genes: DCOR_ECOLI or DCOS_ECOLI

7. RBD7AEB7B, EC 4.1.1.19
   H(+) + L-arginine -> CO2 + agmatine  (periplasmic space)
   Genes: SPEA_ECOLI

8. RDD32633E, EC 2.3.1.109
   L-arginine + succinyl-CoA -> H(+) + CoA + N(2)-(3-carboxylatopropionyl)-L-arginine(1-)  (cytoplasm)
   Genes: ASTA_ECOLI

9. R1D836B93, EC 3.5.3.23
   2 H(+) + N(2)-(3-carboxylatopropionyl)-L-arginine(1-) + 2 H2O -> N(2)-succinyl-L-ornithinate(1-) + CO2 + 2 NH4(+)  (cytoplasm)
   Genes: ASTB_ECOLI

10. RB84E9B93, EC 2.6.1.81
   N(2)-succinyl-L-ornithinate(1-) + 2-oxoglutarate -> N-succinyl-L-glutamic 5-semialdehyde(2-) + L-glutamate  (cytoplasm)
   Genes: ASTC_ECOLI

11. REA71AEC6, EC 1.2.1.71
   N-succinyl-L-glutamic 5-semialdehyde(2-) + H2O + NAD(+) -> 2 H(+) + NADH + N-(3-carboxylatopropanoyl)-L-glutamate(3-)  (cytoplasm)
   Genes: ASTD_ECOLI

12. R6DF305B9, EC 3.5.1.96
   N-(3-carboxylatopropanoyl)-L-glutamate(3-) + H2O -> succinate + L-glutamate  (cytoplasm)
   Genes: ASTE_ECOLI

13. R1D273CBA, EC 2.7.2.2
   CO2 + NH4(+) + ATP <-> 2 H(+) + carbamoyl phosphate + ADP  (cytoplasm)
   Genes: ARCC_ECOLI or ARCL_ECOLI or ARCM_ECOLI

Subsystem: seed:Arginine and Ornithine Degradation/Ornithine to Putrescine